output_orthofinder_from_ec042 (PaulineGHG/aucomana): glycolysis V (Pyrococcus)
Organism: an organism or community that the file does not name
7 reactions and 10 genes.

- 2-phospho-D-glycerate <-> H2O + phosphoenolpyruvate in the cytosol. enolase, encoded by ECIAI1_2887.
- H+ + phosphoenolpyruvate + ADP -> pyruvate + ATP in the cytosol. pyruvate kinase II, encoded by (ECIAI1_1728) or (ECIAI1_1927).
- H2O + ATP + pyruvate <-> 2 H+ + phosphate + phosphoenolpyruvate + AMP in the cytosol. phosphoenolpyruvate synthase (pyruvate, water dikinase (PEP synthase), encoded by ECIAI1_1756.
- 2-phospho-D-glycerate <-> 3-phospho-D-glycerate in the cytosol. 2,3-bisphosphoglycerate-independent phosphoglycerate mutase, encoded by (ECIAI1_3785) or (ECIAI1_4620).
- β-D-fructose 1,6-bisphosphate <-> glycerone phosphate + D-glyceraldehyde 3-phosphate in the cytosol. fructose-bisphosphate aldolase class 1, encoded by (ECIAI1_2171) or (ECIAI1_3045).
- D-glyceraldehyde 3-phosphate <-> glycerone phosphate in the cytosol. triosephosphate isomerase, encoded by ECIAI1_4124.
- D-glucopyranose 6-phosphate <-> β-D-fructofuranose 6-phosphate in the cytosol. glucose-6-phosphate isomerase, encoded by ECIAI1_4250.